One subsystem of AGORA2 Staphylococcus aureus subsp aureus CIG1242, a genome-scale metabolic model of Staphylococcus aureus subsp aureus CIG1242, version 2.01: 5 reactions and 4 genes.

1. beta-fructofuranosidase, EC 3.2.1.26
   Water + Sucrose 6-phosphate -> D-Fructose + D-Glucose 6-phosphate  (cytosol)
   MetaNetX MNXR82862

2. Alpha-Glucosidase, EC 3.2.1.20
   Water + Maltose -> 2 D-glucose  (cytosol)
   Genes: DH55_RS12165
   KEGG R00028; MetaNetX MNXR101350

3. maltose-6-phosphate hydrolase, EC 3.2.1.122
   Water + Maltose 6-phosphate -> D-Glucose 6-phosphate + D-glucose  (cytosol)
   MetaNetX MNXR93691

4. maltose O-acetyltransferase, EC 2.3.1.79
   Acetyl-CoA + Maltose <-> Acetyl-maltose + Coenzyme A  (cytosol)
   Genes: DH55_RS04805 or DH55_RS18290
   MetaNetX MNXR3392

5. trehalose-6-phosphate hydrolase, EC 3.2.1.93
   Water + alpha,alpha-Trehalose 6-phosphate -> D-Glucose 6-phosphate + D-glucose  (cytosol)
   Genes: DH55_RS06345
   MetaNetX MNXR93690

Genes: DH55_RS12165, DH55_RS04805, DH55_RS18290, DH55_RS06345

Subsystem: Starch and sucrose metabolism